Inositol phosphate metabolism in Propionibacterium sp 409 HC1
Subsystem of AGORA2 Propionibacterium sp 409 HC1, a genome-scale metabolic model of Propionibacterium sp 409 HC1, version 2.01. It holds 7 reactions and 7 genes.
Reactions are grouped by the subsystem they have in other AGORA2 strains.

1. inositol 2 dehydrogenase (INS2D), EC 1.1.1.18
   myo-inositol + NAD+ => 2-Inosose + H+ + NADH  (cytoplasm)
   Genes: HMPREF9947_RS00325 or HMPREF9947_RS00345

2. 2-Inosose dehydratase (2INSD), EC 4.2.1.44
   2-Inosose => D-2,3-Diketo 4-deoxy-epi-inositol + H2O  (cytoplasm)
   Genes: HMPREF9947_RS00330

3. D-2,3-Diketo 4-deoxy-epi-inositol dehydratase (DKDID), EC 3.7.1
   D-2,3-Diketo 4-deoxy-epi-inositol + H2O => 2-deoxy-5-keto-D-gluconic acid + H+  (cytoplasm)
   Genes: HMPREF9947_RS00360

4. 5-deoxy-glucuronate isomerase (EC 5.3.1.-) (5DGCLURI), EC 5.3.1.30
   5-Deoxy glucuronic acid <=> 2-deoxy-5-keto-D-gluconic acid  (cytoplasm)
   Genes: HMPREF9947_RS07055

5. 2-Deoxy-5-Keto-D-gluconate kinase (D5KGK), EC 2.7.1.92
   ATP + 2-deoxy-5-keto-D-gluconic acid => ADP + 6-phosphonato-5-dehydro-2-deoxy-D-gluconate(3-) + H+  (cytoplasm)
   Genes: HMPREF9947_RS07065 and HMPREF9947_RS07055

6. 2-Deoxy-5-keto-D-gluconate 6-phosphate aldolase (D5KGPA), EC 4.1.2.29
   6-phosphonato-5-dehydro-2-deoxy-D-gluconate(3-) => Dihydroxyacetone phosphate + 3-oxopropanoate  (cytoplasm)
   Genes: HMPREF9947_RS07060

7. D-2,3-Dikety 4-deoxy-epi-inisitol dehydratase (DKDID2), EC 3.7.1.22
   D-2,3-Diketo 4-deoxy-epi-inositol + H2O => 5-Deoxy glucuronic acid + H+  (cytoplasm)
   Genes: HMPREF9947_RS00360